One subsystem of Cecum.out.p_ctg.gfa.seq.fa.len.circular.fa.009 (ParkinsonLab/ChickenGIT_modeling), a genome-scale metabolic model of an organism or community that the file does not name: 40 reactions and 5 genes.

1. Dodecanoyl-[acyl-carrier protein]:malonyl-CoA C-acyltransferase(decarboxylating, oxoacyl- and enoyl-reducing), EC 2.3.1.85, 2.3.1.86
   H+ + NADH + (2E)-Dodecenoyl-[acp] → NAD + Dodecanoyl-ACP  (cytosol)
   Genes: Cecum_out_p_ctg_gfa_seq_fa_len_circular__1006791_1005307 or Cecum_out_p_ctg_gfa_seq_fa_len_circular__476129_475365 or Cecum_out_p_ctg_gfa_seq_fa_len_circular__481996_481331
   KEGG R04724; MetaNetX MNXR109080

2. dodecanoyl-[acyl-carrier-protein]:malonyl-[acyl-carrier-protein] C-acyltransferase (decarboxylating), EC 2.3.1.179, 2.3.1.41
   H+ + Dodecanoyl-ACP + Malonyl-acyl-carrierprotein- → CO2 + 3-oxotetradecanoyl-acp + ACP  (cytosol)
   Genes: Cecum_out_p_ctg_gfa_seq_fa_len_circular__1006791_1005307 or Cecum_out_p_ctg_gfa_seq_fa_len_circular__481304_480081 or Cecum_out_p_ctg_gfa_seq_fa_len_circular__481996_481331
   KEGG R04726; MetaNetX MNXR109082

3. Dodecanoyl-[acyl-carrier-protein] hydrolase, EC 3.1.2.21
   H2O + Dodecanoyl-ACP → H+ + ACP + ddca  (cytosol)
   Genes: Cecum_out_p_ctg_gfa_seq_fa_len_circular__592819_590597
   KEGG R04014; MetaNetX MNXR108591

4. (3R)-3-Hydroxybutanoyl-[acyl-carrier-protein] hydro-lyase, EC 4.2.1.59, 4.2.1.58, 4.2.1.60, 4.2.1.61
   (R)-3-Hydroxybutanoyl-[acyl-carrier protein] → H2O + But-2-enoyl-[acyl-carrier protein]  (cytosol)
   KEGG R04428; MetaNetX MNXR94886

5. Butyryl-[acyl-carrier protein]:malonyl-CoA C-acyltransferase(decarboxylating, oxoacyl- and enoyl-reducing), EC 2.3.1.85, 2.3.1.86
   H+ + NADH + But-2-enoyl-[acyl-carrier protein] → NAD + Butyryl-ACP  (cytosol)
   Genes: Cecum_out_p_ctg_gfa_seq_fa_len_circular__1006791_1005307 or Cecum_out_p_ctg_gfa_seq_fa_len_circular__476129_475365 or Cecum_out_p_ctg_gfa_seq_fa_len_circular__481996_481331
   KEGG R04429; MetaNetX MNXR108883

6. butyryl-[acyl-carrier protein]:malonyl-[acyl-carrier-protein] C-acyltransferase (decarboxylating), EC 2.3.1.179, 2.3.1.41
   H+ + Butyryl-ACP + Malonyl-acyl-carrierprotein- → CO2 + 3-Oxohexanoyl-[acp] + ACP  (cytosol)
   Genes: Cecum_out_p_ctg_gfa_seq_fa_len_circular__1006791_1005307 or Cecum_out_p_ctg_gfa_seq_fa_len_circular__481304_480081 or Cecum_out_p_ctg_gfa_seq_fa_len_circular__481996_481331
   KEGG R04952; MetaNetX MNXR109245

7. 3-hydroxyacyl-[acyl-carrier-protein] dehydratase (n-C4:0), EC 4.2.1.59, 4.2.1.58, 4.2.1.60, 4.2.1.61
   (R)-3-Hydroxyacyl-[acyl-carrier protein] ⇌ H2O + But-2-enoyl-[acyl-carrier protein]  (cytosol)

8. (3R)-3-Hydroxybutanoyl-[acyl-carrier-protein] hydro-lyase, EC 2.3.1.85, 2.3.1.86
   D-3-Hydroxyhexanoyl-[acp] ⇌ H2O + (2E)-Hexenoyl-[acp]  (cytosol)
   Genes: Cecum_out_p_ctg_gfa_seq_fa_len_circular__1006791_1005307 or Cecum_out_p_ctg_gfa_seq_fa_len_circular__481996_481331
   KEGG R04954; MetaNetX MNXR94887

9. Hexanoyl-[acyl-carrier protein]:malonyl-CoA C-acyltransferase(decarboxylating, oxoacyl- and enoyl-reducing), EC 2.3.1.85, 2.3.1.86
   H+ + NADH + (2E)-Hexenoyl-[acp] → NAD + Hexanoyl-ACP  (cytosol)
   Genes: Cecum_out_p_ctg_gfa_seq_fa_len_circular__1006791_1005307 or Cecum_out_p_ctg_gfa_seq_fa_len_circular__476129_475365 or Cecum_out_p_ctg_gfa_seq_fa_len_circular__481996_481331
   KEGG R04955; MetaNetX MNXR109246

10. hexanoyl-[acyl-carrier protein]:malonyl-[acyl-carrier-protein] C-acyltransferase (decarboxylating), EC 2.3.1.179, 2.3.1.41
   H+ + Hexanoyl-ACP + Malonyl-acyl-carrierprotein- → CO2 + 3-oxooctanoyl-acp + ACP  (cytosol)
   Genes: Cecum_out_p_ctg_gfa_seq_fa_len_circular__1006791_1005307 or Cecum_out_p_ctg_gfa_seq_fa_len_circular__481304_480081 or Cecum_out_p_ctg_gfa_seq_fa_len_circular__481996_481331
   KEGG R04957; MetaNetX MNXR109248

11. (3R)-3-Hydroxypalmitoyl-[acyl-carrier-protein] hydro-lyase, EC 2.3.1.85, 2.3.1.86
   R-3-hydroxypalmitoyl-acyl-carrierprotein- ⇌ H2O + (2E)-Hexadecenoyl-[acp]  (cytosol)
   Genes: Cecum_out_p_ctg_gfa_seq_fa_len_circular__1006791_1005307 or Cecum_out_p_ctg_gfa_seq_fa_len_circular__481996_481331
   KEGG R04544; MetaNetX MNXR94881

12. Hexadecanoyl-[acyl-carrier protein]:malonyl-CoA C-acyltransferase(decarboxylating, oxoacyl- and enoyl-reducing), EC 2.3.1.85, 2.3.1.86
   H+ + NADH + (2E)-Hexadecenoyl-[acp] → NAD + hexadecanoyl-acp  (cytosol)
   Genes: Cecum_out_p_ctg_gfa_seq_fa_len_circular__1006791_1005307 or Cecum_out_p_ctg_gfa_seq_fa_len_circular__476129_475365 or Cecum_out_p_ctg_gfa_seq_fa_len_circular__481996_481331
   KEGG R04969; MetaNetX MNXR109258

13. trans hexadecenoyl-[acp] reductase, EC 1.3.1.9
   H+ + NADH + (2E)-Hexadecenoyl-[acp] → NAD + Palmitoyl-ACP  (cytosol)
   Genes: Cecum_out_p_ctg_gfa_seq_fa_len_circular__476129_475365

14. (3R)-3-Hydroxybutanoyl-[acyl-carrier-protein] hydro-lyase, EC 2.3.1.85, 2.3.1.86
   (R)-3-Hydroxydecanoyl-[acyl-carrier protein] ⇌ H2O + (2E)-Decenoyl-[acp]  (cytosol)
   Genes: Cecum_out_p_ctg_gfa_seq_fa_len_circular__1006791_1005307 or Cecum_out_p_ctg_gfa_seq_fa_len_circular__481996_481331
   KEGG R04535; MetaNetX MNXR94876

15. Decanoyl-[acyl-carrier protein]:malonyl-CoA C-acyltransferase(decarboxylating, oxoacyl- and enoyl-reducing), EC 2.3.1.85, 2.3.1.86
   H+ + NADH + (2E)-Decenoyl-[acp] → NAD + Decanoyl-ACP  (cytosol)
   Genes: Cecum_out_p_ctg_gfa_seq_fa_len_circular__1006791_1005307 or Cecum_out_p_ctg_gfa_seq_fa_len_circular__476129_475365 or Cecum_out_p_ctg_gfa_seq_fa_len_circular__481996_481331
   KEGG R04961; MetaNetX MNXR109252

16. Decanoyl-[acyl-carrier protein]:malonyl-[acyl-carrier-protein] C-acyltransferase (decarboxylating), EC 2.3.1.179, 2.3.1.41
   H+ + Decanoyl-ACP + Malonyl-acyl-carrierprotein- → CO2 + 3-oxododecanoyl-acp + ACP  (cytosol)
   Genes: Cecum_out_p_ctg_gfa_seq_fa_len_circular__1006791_1005307 or Cecum_out_p_ctg_gfa_seq_fa_len_circular__481304_480081 or Cecum_out_p_ctg_gfa_seq_fa_len_circular__481996_481331
   KEGG R04963; MetaNetX MNXR109254

17. fatty-acyl-ACP hydrolase, EC 3.1.2.14
   H2O + Decanoyl-ACP → H+ + ACP + Decanoate  (cytosol)
   KEGG R08158; MetaNetX MNXR111735

18. (3R)-3-Hydroxybutanoyl-[acyl-carrier-protein] hydro-lyase, EC 2.3.1.85, 2.3.1.86
   (R)-3-Hydroxyoctanoyl-[acyl-carrier protein] → H2O + (2E)-Octenoyl-[acp]  (cytosol)
   Genes: Cecum_out_p_ctg_gfa_seq_fa_len_circular__1006791_1005307 or Cecum_out_p_ctg_gfa_seq_fa_len_circular__481996_481331
   KEGG R04537; MetaNetX MNXR94888

19. Octanoyl-[acyl-carrier protein]:malonyl-CoA C-acyltransferase(decarboxylating, oxoacyl- and enoyl-reducing), EC 2.3.1.85, 2.3.1.86
   H+ + NADH + (2E)-Octenoyl-[acp] → NAD + Octanoyl-ACP  (cytosol)
   Genes: Cecum_out_p_ctg_gfa_seq_fa_len_circular__1006791_1005307 or Cecum_out_p_ctg_gfa_seq_fa_len_circular__476129_475365 or Cecum_out_p_ctg_gfa_seq_fa_len_circular__481996_481331
   KEGG R04958; MetaNetX MNXR109249

20. Octanoyl-[acyl-carrier protein]:malonyl-[acyl-carrier-protein] C-acyltransferase (decarboxylating), EC 2.3.1.179, 2.3.1.41
   H+ + Octanoyl-ACP + Malonyl-acyl-carrierprotein- → CO2 + 3-oxodecanoyl-acp + ACP  (cytosol)
   Genes: Cecum_out_p_ctg_gfa_seq_fa_len_circular__1006791_1005307 or Cecum_out_p_ctg_gfa_seq_fa_len_circular__481304_480081 or Cecum_out_p_ctg_gfa_seq_fa_len_circular__481996_481331
   KEGG R04960; MetaNetX MNXR109251

21. fatty-acyl-ACP hydrolase, EC 3.1.2.14
   H2O + Octanoyl-ACP → H+ + ACP + octanoate  (cytosol)
   KEGG R08157; MetaNetX MNXR111734

22. (3R)-3-Hydroxypalmitoyl-[acyl-carrier-protein] hydro-lyase, EC 2.3.1.85, 2.3.1.86
   HMA ⇌ H2O + (2E)-Tetradecenoyl-[acp]  (cytosol)
   Genes: Cecum_out_p_ctg_gfa_seq_fa_len_circular__1006791_1005307 or Cecum_out_p_ctg_gfa_seq_fa_len_circular__481996_481331
   KEGG R04568; MetaNetX MNXR94879

23. Tetradecanoyl-[acyl-carrier protein]:malonyl-CoA C-acyltransferase(decarboxylating, oxoacyl- and enoyl-reducing), EC 2.3.1.85, 2.3.1.86
   H+ + NADH + (2E)-Tetradecenoyl-[acp] → NAD + Myristoyl-ACP  (cytosol)
   Genes: Cecum_out_p_ctg_gfa_seq_fa_len_circular__1006791_1005307 or Cecum_out_p_ctg_gfa_seq_fa_len_circular__476129_475365 or Cecum_out_p_ctg_gfa_seq_fa_len_circular__481996_481331
   KEGG R04966; MetaNetX MNXR109255

24. Tetradecanoyl-[acyl-carrier protein]:malonyl-[acyl-carrier-protein] C-acyltransferase (decarboxylating), EC 2.3.1.179, 2.3.1.41
   H+ + Myristoyl-ACP + Malonyl-acyl-carrierprotein- → CO2 + 3-oxohexadecanoyl-acp + ACP  (cytosol)
   Genes: Cecum_out_p_ctg_gfa_seq_fa_len_circular__1006791_1005307 or Cecum_out_p_ctg_gfa_seq_fa_len_circular__481304_480081 or Cecum_out_p_ctg_gfa_seq_fa_len_circular__481996_481331
   KEGG R04968; MetaNetX MNXR109257

25. fatty-acyl-ACP hydrolase, EC 3.1.2.14
   H2O + Myristoyl-ACP → H+ + ACP + Myristic acid  (cytosol)
   KEGG R08159; MetaNetX MNXR111736

26. Acyl-[acyl-carrier-protein]:malonyl-[acyl-carrier-protein] C-acyltransferase (decarboxylating), EC 2.3.1.179, 2.3.1.41
   H+ + Malonyl-acyl-carrierprotein- + Acetyl-ACP → CO2 + Acetoacetyl-ACP + ACP  (cytosol)
   Genes: Cecum_out_p_ctg_gfa_seq_fa_len_circular__1006791_1005307 or Cecum_out_p_ctg_gfa_seq_fa_len_circular__481304_480081 or Cecum_out_p_ctg_gfa_seq_fa_len_circular__481996_481331
   KEGG R04355; MetaNetX MNXR100912

27. acyl-[acyl-carrier-protein]:NAD+ oxidoreductase, EC 1.3.1.9
   H+ + NADH + trans-2,3-Dehydroacyl-[acyl-carrier protein] → NAD + Acyl-[acyl-carrier protein]  (cytosol)
   Genes: Cecum_out_p_ctg_gfa_seq_fa_len_circular__476129_475365
   KEGG R01403; MetaNetX MNXR106970

28. (3R)-3-Hydroxypalmitoyl-[acyl-carrier protein] hydro-lyase, EC 4.2.1.59, 4.2.1.58, 4.2.1.60, 4.2.1.61
   R-3-hydroxypalmitoyl-acyl-carrierprotein- ⇌ H2O + 2-Hexadecenoyl-[acyl-carrier protein]  (cytosol)

29. rxn07579, EC 1.3.1.9
   H+ + NADH + (2E)-Octadecenoyl-[acp] → NAD + Stearoyl-[acyl-carrier protein]  (cytosol)
   Genes: Cecum_out_p_ctg_gfa_seq_fa_len_circular__476129_475365
   KEGG R07765; MetaNetX MNXR111353

30. RXN-9548, EC 3.1.2.14
   H2O + Stearoyl-[acyl-carrier protein] → H+ + ACP + ocdca  (cytosol)

31. 3-hydroxyacyl-[acyl-carrier-protein] dehydratase (n-C12:1), EC 4.2.1.59, 4.2.1.58, 4.2.1.60, 4.2.1.61
   (R)-3-hydroxy-cis-dodec-5-enoyl-[acyl-carrier protein] → H2O + trans-3-cis-5-dodecenoyl-[acyl-carrier protein]  (cytosol)

32. enoyl-[acyl-carrier-protein] reductase (NADH) (n-C12:1), EC 1.3.1.9
   H+ + NADH + trans-3-cis-5-dodecenoyl-[acyl-carrier protein] ⇌ NAD + cis-dodec-5-enoyl-[acyl-carrier protein]  (cytosol)
   Genes: Cecum_out_p_ctg_gfa_seq_fa_len_circular__476129_475365

33. 3-hydroxyacyl-[acyl-carrier-protein] dehydratase (n-C14:1), EC 4.2.1.59, 4.2.1.58, 4.2.1.60, 4.2.1.61
   (R)-3-hydroxy-cis-myristol-7-eoyl-[acyl-carrier protein] → H2O + trans-3-cis-7-myristoleoyl-[acyl-carrier protein]  (cytosol)

34. enoyl-[acyl-carrier-protein] reductase (NADH) (n-C14:1), EC 1.3.1.9
   H+ + NADH + trans-3-cis-7-myristoleoyl-[acyl-carrier protein] ⇌ NAD + Tetradecenoyl-ACP  (cytosol)
   Genes: Cecum_out_p_ctg_gfa_seq_fa_len_circular__476129_475365

35. 3-hydroxyacyl-[acyl-carrier-protein] dehydratase (n-C16:1), EC 4.2.1.59, 4.2.1.58, 4.2.1.60, 4.2.1.61
   (R)-3-hydroxy-cis-palm-9-eoyl-[acyl-carrier protein] → H2O + trans-3-cis-9-palmitoleoyl-[acyl-carrier protein]  (cytosol)

36. enoyl-[acyl-carrier-protein] reductase (NADH) (n-C16:1), EC 1.3.1.9
   H+ + NADH + trans-3-cis-9-palmitoleoyl-[acyl-carrier protein] ⇌ NAD + Hexadecenoyl-ACP  (cytosol)
   Genes: Cecum_out_p_ctg_gfa_seq_fa_len_circular__476129_475365

37. 3-hydroxyacyl-[acyl-carrier-protein] dehydratase (n-C18:0), EC 4.2.1.59, 4.2.1.58, 4.2.1.60, 4.2.1.61
   R-3-Hydroxyoctadecanoyl-acyl-carrierprotein- → H2O + trans-octadec-2-enoyl-[acyl-carrier protein]  (cytosol)
   KEGG R07764; MetaNetX MNXR94883

38. 3-hydroxyacyl-[acyl-carrier-protein] dehydratase (n-C18:1), EC 4.2.1.59, 4.2.1.58, 4.2.1.60, 4.2.1.61
   (R)-3-hydroxy-cis-vacc-11-enoyl-[acyl-carrier protein] → H2O + trans-3-cis-11-vacceoyl-[acyl-carrier protein]  (cytosol)

39. enoyl-[acyl-carrier-protein] reductase (NADH) (n-C18:1), EC 1.3.1.9
   H+ + NADH + trans-3-cis-11-vacceoyl-[acyl-carrier protein] ⇌ NAD + Octadecenoyl-ACP  (cytosol)
   Genes: Cecum_out_p_ctg_gfa_seq_fa_len_circular__476129_475365

40. fatty-acyl-ACP hydrolase, EC 3.1.2.14
   H2O + Octadecanoyl-ACP → H+ + ACP + ocdca  (cytosol)

Subsystem: cis-vaccenate biosynthesis